2-Acyl-sn-glycero-3-phosphoglycerol (N-C16:1) metabolism (SMP0696491)

Organism: Arcobacter butzleri
Category: Metabolite Pathway / Metabolic
Propagated by homology from SMP0653539

Summary
The metabolism of 1-Acyl-sn-glycero-3-phosphoethanolamine compounds represents a tightly coordinated sequence of biosynthetic and degradative processes that connect lipid metabolism with central carbon pathways such as glycolysis. The pathway typically begins with the formation of glycerol 3-phosphate, generated through the NADPH-dependent reduction of dihydroxyacetone phosphate (DHAP) by glycerol-3-phosphate dehydrogenase, linking the lipid pathway to glycolytic intermediates. This glycerol 3-phosphate then serves as a foundational scaffold for phospholipid biosynthesis. In the first acylation step, glycerol-3-phosphate acyltransferase transfers an acyl group from a corresponding acyl-CoA (such as lauroyl-, myristoyl-, or palmitoyl-CoA) to the sn-1 position, producing a lysophosphatidic acid (LysoPA) species. A second acyl chain, typically unsaturated, is added at the sn-2 position by 1-acylglycerol-3-phosphate O-acyltransferase, forming a fully acylated phosphatidic acid (PA). This PA is then activated by CDP-diglyceride synthetase using cytidine triphosphate (CTP) to yield CDP-diacylglycerol (CDP-DG), a key intermediate in the biosynthesis of phospholipids. Through the action of phosphatidylserine synthase, L-serine is incorporated to form phosphatidylserine (PS), which is subsequently decarboxylated by phosphatidylserine decarboxylase to produce phosphatidylethanolamine (PE). This PE can then undergo N-acylation of its ethanolamine headgroup, catalyzed by phospholipase A1, which transfers an additional acyl group (often saturated) from an acyl-CoA to form 1-Acyl-sn-glycero-3-phosphoethanolamine (N-acyl-PE). At this point, the N-acyl-PE molecule may function as a membrane-associated signaling or structural lipid. However, it can also be routed back into central metabolism. Glycerophosphoryl diester phosphodiesterase hydrolyzes the compound to yield 1-acyl-sn-glycerol 3-phosphate, ethanolamine, and a proton. The liberated ethanolamine is further catabolized by ethanolamine ammonia-lyase, which converts it into acetaldehyde and ammonia. Acetaldehyde is then oxidized by acetaldehyde dehydrogenase in the presence of NAD⁺ and Coenzyme A to form acetyl-CoA, a core metabolic intermediate that feeds directly into the TCA cycle or glycolysis via the acetyl-CoA.